One subsystem of AGORA2 Haemophilus parahaemolyticus G321, a genome-scale metabolic model of Haemophilus parahaemolyticus G321, version 2.01: 27 reactions and 11 genes.
Reactions are grouped by the subsystem they have in other AGORA2 strains.

1. glucosamine-1-phosphate N-acetyltransferase, EC 2.3.1.157
   Acetyl-CoA + D-Glucosamine 1-phosphate -> N-Acetyl-D-glucosamine 1-phosphate + CoA + H+  (cytoplasm)
   Genes: BN1185_RS01050 and BN1185_RS01050

2. Hexadecanoyl(palmitoyl)-glycerol-3-phosphate O-acyltransferase
   Glycerol 3-phosphate + fa6coa,Iso-C16:0 CoA Isohexadecanoyl-CoA <-> 1-hexadecanoyl-sn-glycerol 3-phosphate + CoA  (cytoplasm)
   Genes: BN1185_RS04030 or (unknown gene and BN1185_RS04640)

3. phosphoglucosamine mutase, EC 5.4.2.10
   D-Glucosamine 1-phosphate <-> D-Glucosamine 6-phosphate  (cytoplasm)
   Genes: BN1185_RS06570

4. Stearoyl-glycerol-3-phosphate O-acyltransferase
   Glycerol 3-phosphate + Stearoyl-CoA (n-C18:0CoA) -> 1-octadecanoyl-sn-glycerol 3-phosphate + CoA  (cytoplasm)
   Genes: BN1185_RS04030 or (unknown gene and BN1185_RS04640)

5. Tetradecanoyl-CoA(myristoyl)-glycerol-3-phosphate O-acyltransferase
   Glycerol 3-phosphate + Tetradecanoyl-CoA (n-C14:0CoA) <-> 1-tetradecanoyl-sn-glycerol 3-phosphate + CoA  (cytoplasm)
   Genes: BN1185_RS04030 or (unknown gene and BN1185_RS04640)

6. DTDP-4-Dehydrorhamnose 3, 5-Epimerase, EC 5.1.3.13
   dTDP-4-dehydro-6-deoxy-alpha-D-glucose(2-) -> dTDP-4-dehydro-6-deoxy-L-mannose(2-)  (cytoplasm)

7. myristoyl-lipoteichoic acid synthesis (n=24), linked, N-acetylglucosamine substituted, EC 2.7.8.-
   Myristoyllipoteichoic acid (n=24), linked, unsubstituted + 24 UDP-N-acetyl-alpha-D-glucosamine(2-) <-> 24 H+ + Myristoyllipoteichoic acid (n=24), linked, N-acetyl-D-glucosamine + 24 UDP  (cytoplasm)
   Genes: BN1185_RS04840

8. palmitoyl-lipoteichoic acid synthesis (n=24), linked, N-acetylglucosamine substituted, EC 2.7.8.-
   Palmitoyllipoteichoic acid (n=24), linked, unsubstituted + 24 UDP-N-acetyl-alpha-D-glucosamine(2-) <-> 24 H+ + Palmitoyllipoteichoic acid (n=24), linked, N-acetyl-D-glucosamine + 24 UDP  (cytoplasm)
   Genes: BN1185_RS04840

9. stearoyl-lipoteichoic acid synthesis (n=24), linked, N-acetylglucosamine substituted, EC 2.7.8.-
   Stearoyllipoteichoic acid (n=24), linked, unsubstituted + 24 UDP-N-acetyl-alpha-D-glucosamine(2-) <-> 24 H+ + Stearoyllipoteichoic acid (n=24), linked, N-acetyl-D-glucosamine + 24 UDP  (cytoplasm)
   Genes: BN1185_RS04840

10. anteisopentadecanoyl-lipoteichoic acid synthesis (n=24), linked, N-acetylglucosamine substituted, EC 2.7.8.-
   Anteisopentadecanoyllipoteichoic acid (n=24), linked, unsubstituted + 24 UDP-N-acetyl-alpha-D-glucosamine(2-) <-> Anteisopentadecanoyllipoteichoic acid (n=24), linked, N-acetyl-D-glucosamine + 24 H+ + 24 UDP  (cytoplasm)
   Genes: BN1185_RS04840

11. anteisoheptadecanoyl-lipoteichoic acid synthesis (n=24), linked, N-acetylglucosamine substituted, EC 2.7.8.-
   Anteisoheptadecanoyllipoteichoic acid (n=24), linked, unsubstituted + 24 UDP-N-acetyl-alpha-D-glucosamine(2-) <-> Anteisoheptadecanoyllipoteichoic acid (n=24), linked, N-acetyl-D-glucosamine + 24 H+ + 24 UDP  (cytoplasm)
   Genes: BN1185_RS04840

12. isotetradecanoyl-lipoteichoic acid synthesis (n=24), linked, N-acetylglucosamine substituted, EC 2.7.8.-
   Isotetradecanoyllipoteichoic acid (n=24), linked, unsubstituted + 24 UDP-N-acetyl-alpha-D-glucosamine(2-) <-> 24 H+ + Isotetradecanoyllipoteichoic acid (n=24), linked, N-acetyl-D-glucosamine + 24 UDP  (cytoplasm)
   Genes: BN1185_RS04840

13. isopentadecanoyl-lipoteichoic acid synthesis (n=24), linked, N-acetylglucosamine substituted, EC 2.7.8.-
   Isopentadecanoyllipoteichoic acid (n=24), linked, unsubstituted + 24 UDP-N-acetyl-alpha-D-glucosamine(2-) <-> 24 H+ + Isopentadecanoyllipoteichoic acid (n=24), linked, N-acetyl-D-glucosamine + 24 UDP  (cytoplasm)
   Genes: BN1185_RS04840

14. isohexadecanoyl-lipoteichoic acid synthesis (n=24), linked, N-acetylglucosamine substituted, EC 2.7.8.-
   Isohexadecanoyllipoteichoic acid (n=24), linked, unsubstituted + 24 UDP-N-acetyl-alpha-D-glucosamine(2-) <-> 24 H+ + Isohexadecanoyllipoteichoic acid (n=24), linked, N-acetyl-D-glucosamine + 24 UDP  (cytoplasm)
   Genes: BN1185_RS04840

15. isoheptadecanoyl-lipoteichoic acid synthesis (n=24), linked, N-acetylglucosamine substituted, EC 2.7.8.-
   Isoheptadecanoyllipoteichoic acid (n=24), linked, unsubstituted + 24 UDP-N-acetyl-alpha-D-glucosamine(2-) <-> 24 H+ + Isoheptadecanoyllipoteichoic acid (n=24), linked, N-acetyl-D-glucosamine + 24 UDP  (cytoplasm)
   Genes: BN1185_RS04840

16. UDP-N-acetylenolpyruvoylglucosamine reductase, EC 1.1.1.158
   H+ + NADPH + UDP-N-acetyl-3-O-(1-carboxyvinyl)-D-glucosamine -> NADP+ + UDP-N-acetylmuramate  (cytoplasm)
   Genes: BN1185_RS08600

17. UDP-N-acetylmuramoyl-L-alanine synthetase, EC 6.3.2.8
   L-alanine + ATP + UDP-N-acetylmuramate -> ADP + H+ + phosphate + UDP-N-acetylmuramoyl-L-alanine  (cytoplasm)
   Genes: BN1185_RS06530

18. UDP-N-acetylmuramoyl-L-alanyl-D-glutamate synthetase, EC 6.3.2.9
   ATP + D-Glutamate + UDP-N-acetylmuramoyl-L-alanine -> ADP + H+ + phosphate + UDP-N-acetylmuramoyl-L-alanyl-D-glutamate  (cytoplasm)
   Genes: BN1185_RS06515

19. UDP-N-acetylmuramoyl-L-alanyl-D-glutamyl-meso-2,6-diaminopimelate synthetase, EC 6.3.2.13
   meso-2,6-Diaminoheptanedioate + ATP + UDP-N-acetylmuramoyl-L-alanyl-D-glutamate -> ADP + H+ + phosphate + UDP-N-acetylmuramoyl-L-alanyl-D-gamma-glutamyl-meso-2,6-diaminopimelate  (cytoplasm)
   Genes: BN1185_RS06495

20. UDP-N-acetylmuramoyl-L-alanyl-D-glutamyl-meso-2,6-diaminopimeloyl-D-alanyl-D-alanine synthetase, EC 6.3.2.15
   D-Alanyl-D-alanine + ATP + UDP-N-acetylmuramoyl-L-alanyl-D-gamma-glutamyl-meso-2,6-diaminopimelate -> ADP + H+ + phosphate + UDP-N-acetylmuramoyl-L-alanyl-D-glutamyl-meso-2,6-diaminopimeloyl-D-alanyl-D-alanine  (cytoplasm)

21. phospho-N-acetylmuramoyl-pentapeptide-transferase (meso-2,6-diaminopimelate), EC 2.7.8.13
   Undecaprenyl phosphate + UDP-N-acetylmuramoyl-L-alanyl-D-glutamyl-meso-2,6-diaminopimeloyl-D-alanyl-D-alanine -> Undecaprenyl-diphospho-N-acetylmuramoyl-L-alanyl-D-glutamyl-meso-2,6-diaminopimeloyl-D-alanyl-D-alanine + UMP  (cytoplasm)

22. UDP-N-acetylglucosamine-N-acetylmuramyl-(pentapeptide)pyrophosphoryl-undecaprenol N-acetylglucosamine transferase, EC 2.4.1.227
   UDP-N-acetyl-alpha-D-glucosamine(2-) + Undecaprenyl-diphospho-N-acetylmuramoyl-L-alanyl-D-glutamyl-meso-2,6-diaminopimeloyl-D-alanyl-D-alanine -> H+ + Undecaprenyl-diphospho-N-acetylmuramoyl-(N-acetylglucosamine)-L-ala-D-glu-meso-2,6-diaminopimeloyl-D-ala-D-ala + UDP  (cytoplasm)

23. Peptidoglycan subunit synthesis
   Peptidoglycan polymer (n-1 subunits) + H+ + Undecaprenyl-diphospho-N-acetylmuramoyl-(N-acetylglucosamine)-L-ala-D-glu-meso-2,6-diaminopimeloyl-D-ala-D-ala -> Peptidoglycan polymer (n subunits) + CO2 + Undecaprenyl diphosphate  (cytoplasm)
   Genes: BN1185_RS05540

24. undecaprenyl-diphosphatase, EC 3.6.1.27
   H2O + Undecaprenyl diphosphate -> H+ + phosphate + Undecaprenyl phosphate  (cytoplasm)

25. UDP-N-acetylglucosamine:undecaprenylphosphate N-acetylglucosamine -1-phosphate transferase, EC 2.7.8.33
   UDP-N-acetyl-alpha-D-glucosamine(2-) + Undecaprenyl phosphate -> UMP + Undecaprenyl diphospho N-acetyl-glucosamine  (cytoplasm)
   Genes: BN1185_RS04840

26. Undecaprenyl diphosphate synthase, EC 2.5.1.31
   Farnesyl diphosphate + 8 Isopentenyl diphosphate -> 8 Diphosphate + Undecaprenyl diphosphate  (cytoplasm)

27. URFGTT, EC 2.1.1.-
   2-Octaprenyl-6-methoxy-1,4-benzoquinone + S-Adenosyl-L-methionine -> 2-Octaprenyl-3-methyl-6-methoxy-1,4-benzoquinone + S-Adenosyl-L-homocysteine + H+  (cytoplasm)
   Genes: BN1185_RS03815

Genes: BN1185_RS04840, BN1185_RS01050, BN1185_RS04030, BN1185_RS04640, BN1185_RS05540, BN1185_RS06570, BN1185_RS06495, BN1185_RS06515, BN1185_RS06530, BN1185_RS08600, BN1185_RS03815

Subsystem: Cell wall biosynthesis